Aminoacyl-tRNA biosynthesis in Lachnospira pectinoschiza (metagenomic species pangenome msp_0087)
Subsystem of Gut microbiome atlas model msp_0087, a genome-scale metabolic model of Lachnospira pectinoschiza (metagenomic species pangenome msp_0087). It holds 17 reactions.
The model file names no subsystems; reactions are grouped by the subsystem or pathway that their identifiers have in BiGG, VMH, KEGG or MetaCyc, so a group may be only a fragment of its pathway.

reaction | equation | compartment | EC | gene rule | PMID
rxn06280: L-Tyrosine:tRNA(Tyr) ligase (AMP-forming) | ATP + H+ + L-Tyrosine + tRNA(Tyr) -> PPi + AMP + L-Tyrosyl-tRNA(Tyr) | cytosol | 6.1.1.1 | - | -
rxn06300: L-Alanine:tRNA(Ala) ligase (AMP-forming) | ATP + L-Alanine + H+ + tRNA(Ala) -> PPi + AMP + L-Alanyl-tRNA | cytosol | 6.1.1.7 | - | -
rxn06432: L-Arginine:tRNA(Arg) ligase (AMP-forming) | ATP + L-Arginine + H+ + tRNA(Arg) -> PPi + AMP + L-Arginyl-tRNA | cytosol | 6.1.1.19 | - | -
rxn06435: L-Cysteine:tRNA(Cys) ligase (AMP-forming) | ATP + H+ + L-Cysteine + tRNA(Cys) -> PPi + AMP + L-Cysteinyl-tRNA(Cys) | cytosol | 6.1.1.16 | - | -
rxn06437: L-Glutamine:tRNA(Gln) ligase (AMP-forming) | ATP + L-Glutamine + H+ + tRNA(Gln) -> PPi + AMP + Gln-tRNA(Gln) | cytosol | 6.1.1.18 | - | -
rxn06438: Glycine:tRNA(Gly) ligase (AMP-forming) | ATP + Glycine + H+ + tRNA(Gly) -> PPi + AMP + Glycyl-tRNA(Gly) | cytosol | 6.1.1.14 | - | -
rxn06439: L-Histidine:tRNA(His) ligase (AMP-forming) | ATP + H+ + L-Histidine + tRNA(His) -> PPi + AMP + L-Histidyl-tRNA(His) | cytosol | 6.1.1.21 | - | -
rxn06440: L-Isoleucine:tRNA(Ile) ligase (AMP-forming) | ATP + H+ + L-Isoleucine + tRNA(Ile) -> PPi + AMP + L-Isoleucyl-tRNA(Ile) | cytosol | 6.1.1.5 | - | -
rxn06441: L-Leucine:tRNA(Leu) ligase (AMP-forming) | ATP + H+ + L-Leucine + tRNA(Leu) -> PPi + AMP + L-Leucyl-tRNA | cytosol | 6.1.1.4 | - | -
rxn06443: L-Methionine:tRNAMet ligase (AMP-forming) | ATP + L-Methionine + H+ + tRNA(Met) -> PPi + AMP + L-Methionyl-tRNA | cytosol | 6.1.1.10 | - | -
rxn06444: L-Phenylalanine:tRNA(Ala) ligase (AMP-forming) | ATP + L-Phenylalanine + H+ + tRNA(Phe) -> PPi + AMP + L-Phenylalanyl-tRNA(Phe) | cytosol | 6.1.1.20 | - | -
rxn06445: L-Proline:tRNA(Pro) ligase (AMP-forming) | ATP + H+ + L-Proline + tRNA(Pro) -> PPi + AMP + L-Prolyl-tRNA(Pro) | cytosol | 6.1.1.15 | - | -
rxn06446: L-Serine:tRNA(Ser) ligase (AMP-forming) | ATP + L-Serine + tRNA(Ser) -> PPi + AMP + L-Seryl-tRNA(Ser) | cytosol | 6.1.1.11 | - | -
rxn06447: L-Threonine:tRNA(Thr) ligase (AMP-forming) | ATP + L-Threonine + tRNA(Thr) -> PPi + AMP + L-Threonyl-tRNA(Thr) | cytosol | 6.1.1.3 | - | -
rxn06448: L-Tryptophan -tRNA(Trp) ligase (AMP-forming) | ATP + L-Tryptophan + H+ + tRNA(Trp) -> PPi + AMP + L-Tryptophanyl-tRNA(Trp) | cytosol | 6.1.1.2 | - | -
rxn06449: L-Valine:tRNAVal ligase (AMP-forming) | ATP + H+ + L-Valine + tRNA(Val) -> PPi + AMP + L-Valyl-tRNA(Val) | cytosol | 6.1.1.9 | - | -
rxn06936: L-Aspartate:tRNA(Asp) ligase (AMP-forming) | ATP + L-Aspartate + H+ + tRNA(Asp) -> PPi + AMP + L-Aspartyl-tRNA(Asp) | cytosol | 6.1.1.12, 6.1.1.23 | - | -